Lactobacillus ceti DSM 22408 (Tjmoutinho/Lactobacillus): Alanine, aspartate and glutamate metabolism
Organism: Ligilactobacillus ceti DSM 22408
7 reactions and 5 genes.
The model file names no subsystems; reactions are grouped by the subsystem or pathway that their identifiers have in BiGG, VMH, KEGG or MetaCyc, so a group may be only a fragment of its pathway.

1. Succinate-semialdehyde:NADP+ oxidoreductase, EC 1.2.1.16, 1.2.1.79
   H2O + NADP + 4-Oxobutanoate => NADPH + Succinate + 2 H+  (cytosol)
   Genes: 1122146_._3_._peg_._1242

2. Succinate-semialdehyde:NAD+ oxidoreductase, EC 1.2.1.16, 1.2.1.24
   H2O + NAD + 4-Oxobutanoate => NADH + Succinate + 2 H+  (cytosol)
   Genes: 1122146_._3_._peg_._1242

3. Carbon-dioxide:ammonia ligase (ADP-forming,carbamate-phosphorylating), EC 6.3.4.16, 6.3.4.16-
   H2O + 2 ATP + CO2 + NH3 <=> 2 ADP + Phosphate + 3 H+ + Carbamoylphosphate  (cytosol)
   Genes: 1122146_._3_._peg_._77

4. L-Asparagine amidohydrolase, EC 3.5.1.1, 3.5.1.38
   H2O + L-Asparagine => NH3 + L-Aspartate  (cytosol)
   Genes: 1122146_._3_._peg_._126

5. L-Aspartate:2-oxoglutarate aminotransferase, EC 2.6.1.1
   2-Oxoglutarate + L-Aspartate <=> L-Glutamate + Oxaloacetate  (cytosol)
   Genes: 1122146_._3_._peg_._609

6. L-Glutamate:ammonia ligase (ADP-forming), EC 6.3.1.2
   ATP + NH3 + L-Glutamate => ADP + Phosphate + L-Glutamine + H+  (cytosol)
   Genes: 1122146_._3_._peg_._284

7. L-Aspartate ammonia-lyase, EC 3.5.1.38, 4.3.1.1
   NH3 + Fumarate => L-Aspartate  (cytosol)

Genes: 1122146_._3_._peg_._1242, 1122146_._3_._peg_._284, 1122146_._3_._peg_._77, 1122146_._3_._peg_._609, 1122146_._3_._peg_._126